Biosynthesis of type II polyketide products in Pseudomonas putida (strain GB-1)
Subsystem of Path2Models BMID000000140423, a genome-scale metabolic model of Pseudomonas putida (strain GB-1). It holds 1 reaction and 9 genes.
The model assigns no subsystems; reactions are grouped by the KEGG pathway of their KEGG reaction, so a group may be only a fragment of its pathway. Arrows are two-way because the pipeline did not curate directions.

reaction | equation | compartment | EC | gene rule | PMID
FMNH2:NAD+ oxidoreductase | 2 H(+) + NADH(2-) + flavin mononucleotide <-> FMNH2 + NAD(+) | intracellular | 1.5.1.-, 1.5.1.29, 1.5.1.39, 1.5.1.41, 1.5.1.42 | PputGB1_0260 or PputGB1_2164 or MetaCyc_GIXB_344_MONOMER or MetaCyc_GIXB_1116_MONOMER or MetaCyc_GIXB_1591_MONOMER or MetaCyc_GIXB_2879_MONOMER or MetaCyc_GIXB_2969_MONOMER or MetaCyc_GIXB_4207_MONOMER or MetaCyc_GIXB_4546_MONOMER | -

Genes: PputGB1_0260, PputGB1_2164, MetaCyc_GIXB_344_MONOMER, MetaCyc_GIXB_1116_MONOMER, MetaCyc_GIXB_1591_MONOMER, MetaCyc_GIXB_2879_MONOMER, MetaCyc_GIXB_2969_MONOMER, MetaCyc_GIXB_4207_MONOMER, MetaCyc_GIXB_4546_MONOMER